petroselinate biosynthesis in an organism or community that the file does not name
Subsystem of Mada85 (Talon-Jost/SynCom), a genome-scale metabolic model of an organism or community that the file does not name. It holds 25 reactions and 13 genes.

reaction | equation | compartment | EC | gene rule | PMID
(3R)-3-Hydroxypalmitoyl-[acyl-carrier-protein]:NADP+ oxidoreductase | NADP + R-3-hydroxypalmitoyl-acyl-carrierprotein- <=> H+ + NADPH + 3-oxohexadecanoyl-acp | cytosol | 2.3.1.86 | gnl_DSMZ_unitig_0_quiver_consensus_1211454_1209952 or gnl_DSMZ_unitig_0_quiver_consensus_1603439_1601883 or gnl_DSMZ_unitig_0_quiver_consensus_230616_232151 or gnl_DSMZ_unitig_0_quiver_consensus_2468407_2469864 or gnl_DSMZ_unitig_0_quiver_consensus_3286444_3284924 or gnl_DSMZ_unitig_0_quiver_consensus_3290006_3288423 or gnl_DSMZ_unitig_0_quiver_consensus_511825_511067 or gnl_DSMZ_unitig_0_quiver_consensus_516676_518130 or gnl_DSMZ_unitig_0_quiver_consensus_912853_911351 | -
(3R)-3-Hydroxyhexanoyl-[acyl-carrier-protein]:NADP+ oxidoreductase | NADP + D-3-Hydroxyhexanoyl-[acp] <=> H+ + NADPH + 3-Oxohexanoyl-[acp] | cytosol | 2.3.1.86 | gnl_DSMZ_unitig_0_quiver_consensus_1211454_1209952 or gnl_DSMZ_unitig_0_quiver_consensus_1603439_1601883 or gnl_DSMZ_unitig_0_quiver_consensus_230616_232151 or gnl_DSMZ_unitig_0_quiver_consensus_2468407_2469864 or gnl_DSMZ_unitig_0_quiver_consensus_3286444_3284924 or gnl_DSMZ_unitig_0_quiver_consensus_3290006_3288423 or gnl_DSMZ_unitig_0_quiver_consensus_511825_511067 or gnl_DSMZ_unitig_0_quiver_consensus_516676_518130 or gnl_DSMZ_unitig_0_quiver_consensus_912853_911351 | -
(3R)-3-Hydroxybutanoyl-[acyl-carrier protein]:NADP+ oxidoreductase | NADP + (R)-3-Hydroxybutanoyl-[acyl-carrier protein] <=> H+ + NADPH + Acetoacetyl-ACP | cytosol | 2.3.1.86 | gnl_DSMZ_unitig_0_quiver_consensus_1211454_1209952 or gnl_DSMZ_unitig_0_quiver_consensus_1603439_1601883 or gnl_DSMZ_unitig_0_quiver_consensus_230616_232151 or gnl_DSMZ_unitig_0_quiver_consensus_2468407_2469864 or gnl_DSMZ_unitig_0_quiver_consensus_3286444_3284924 or gnl_DSMZ_unitig_0_quiver_consensus_3290006_3288423 or gnl_DSMZ_unitig_0_quiver_consensus_511825_511067 or gnl_DSMZ_unitig_0_quiver_consensus_516676_518130 or gnl_DSMZ_unitig_0_quiver_consensus_912853_911351 | -
(3R)-3-Hydroxydodecanoyl-[acyl-carrier-protein]:NADP+ oxidoreductase | NADP + D-3-Hydroxydodecanoyl-[acp] <=> H+ + NADPH + 3-oxododecanoyl-acp | cytosol | 2.3.1.86 | gnl_DSMZ_unitig_0_quiver_consensus_1211454_1209952 or gnl_DSMZ_unitig_0_quiver_consensus_1603439_1601883 or gnl_DSMZ_unitig_0_quiver_consensus_230616_232151 or gnl_DSMZ_unitig_0_quiver_consensus_2468407_2469864 or gnl_DSMZ_unitig_0_quiver_consensus_3286444_3284924 or gnl_DSMZ_unitig_0_quiver_consensus_3290006_3288423 or gnl_DSMZ_unitig_0_quiver_consensus_511825_511067 or gnl_DSMZ_unitig_0_quiver_consensus_516676_518130 or gnl_DSMZ_unitig_0_quiver_consensus_912853_911351 | -
(3R)-3-Hydroxyoctanoyl-[acyl-carrier-protein]:NADP+ oxidoreductase | NADP + (R)-3-Hydroxyoctanoyl-[acyl-carrier protein] <=> H+ + NADPH + 3-oxooctanoyl-acp | cytosol | 2.3.1.86 | gnl_DSMZ_unitig_0_quiver_consensus_1211454_1209952 or gnl_DSMZ_unitig_0_quiver_consensus_1603439_1601883 or gnl_DSMZ_unitig_0_quiver_consensus_230616_232151 or gnl_DSMZ_unitig_0_quiver_consensus_2468407_2469864 or gnl_DSMZ_unitig_0_quiver_consensus_3286444_3284924 or gnl_DSMZ_unitig_0_quiver_consensus_3290006_3288423 or gnl_DSMZ_unitig_0_quiver_consensus_511825_511067 or gnl_DSMZ_unitig_0_quiver_consensus_516676_518130 or gnl_DSMZ_unitig_0_quiver_consensus_912853_911351 | -
(3R)-3-Hydroxytetradecanoyl-[acyl-carrier-protein]:NADP+ oxidoreductase | NADP + HMA <=> H+ + NADPH + 3-oxotetradecanoyl-acp | cytosol | 2.3.1.86 | gnl_DSMZ_unitig_0_quiver_consensus_1211454_1209952 or gnl_DSMZ_unitig_0_quiver_consensus_1603439_1601883 or gnl_DSMZ_unitig_0_quiver_consensus_230616_232151 or gnl_DSMZ_unitig_0_quiver_consensus_2468407_2469864 or gnl_DSMZ_unitig_0_quiver_consensus_3286444_3284924 or gnl_DSMZ_unitig_0_quiver_consensus_3290006_3288423 or gnl_DSMZ_unitig_0_quiver_consensus_511825_511067 or gnl_DSMZ_unitig_0_quiver_consensus_516676_518130 or gnl_DSMZ_unitig_0_quiver_consensus_912853_911351 | -
Octanoyl-[acyl-carrier protein]:malonyl-[acyl-carrier-protein] C-acyltransferase (decarboxylating) | H+ + Octanoyl-ACP + Malonyl-acyl-carrierprotein- => CO2 + 3-oxodecanoyl-acp + ACP | cytosol | 2.3.1.86 | gnl_DSMZ_unitig_0_quiver_consensus_1211454_1209952 or gnl_DSMZ_unitig_0_quiver_consensus_1603439_1601883 or gnl_DSMZ_unitig_0_quiver_consensus_1950703_1951665 or gnl_DSMZ_unitig_0_quiver_consensus_1952090_1953304 or gnl_DSMZ_unitig_0_quiver_consensus_230616_232151 or gnl_DSMZ_unitig_0_quiver_consensus_2468407_2469864 or gnl_DSMZ_unitig_0_quiver_consensus_3286444_3284924 or gnl_DSMZ_unitig_0_quiver_consensus_3290006_3288423 or gnl_DSMZ_unitig_0_quiver_consensus_516676_518130 or gnl_DSMZ_unitig_0_quiver_consensus_912853_911351 | -
(3R)-3-Hydroxydecanoyl-[acyl-carrier-protein]:NADP+ oxidoreductase | H+ + NADPH + 3-oxodecanoyl-acp => NADP + (R)-3-Hydroxydecanoyl-[acyl-carrier protein] | cytosol | 2.3.1.86 | gnl_DSMZ_unitig_0_quiver_consensus_1211454_1209952 or gnl_DSMZ_unitig_0_quiver_consensus_1603439_1601883 or gnl_DSMZ_unitig_0_quiver_consensus_230616_232151 or gnl_DSMZ_unitig_0_quiver_consensus_2468407_2469864 or gnl_DSMZ_unitig_0_quiver_consensus_3286444_3284924 or gnl_DSMZ_unitig_0_quiver_consensus_3290006_3288423 or gnl_DSMZ_unitig_0_quiver_consensus_511825_511067 or gnl_DSMZ_unitig_0_quiver_consensus_516676_518130 or gnl_DSMZ_unitig_0_quiver_consensus_912853_911351 | -
Tetradecanoyl-[acyl-carrier protein]:malonyl-[acyl-carrier-protein] C-acyltransferase (decarboxylating) | H+ + Myristoyl-ACP + Malonyl-acyl-carrierprotein- => CO2 + 3-oxohexadecanoyl-acp + ACP | cytosol | 2.3.1.86 | gnl_DSMZ_unitig_0_quiver_consensus_1211454_1209952 or gnl_DSMZ_unitig_0_quiver_consensus_1603439_1601883 or gnl_DSMZ_unitig_0_quiver_consensus_1950703_1951665 or gnl_DSMZ_unitig_0_quiver_consensus_1952090_1953304 or gnl_DSMZ_unitig_0_quiver_consensus_230616_232151 or gnl_DSMZ_unitig_0_quiver_consensus_2468407_2469864 or gnl_DSMZ_unitig_0_quiver_consensus_3286444_3284924 or gnl_DSMZ_unitig_0_quiver_consensus_3290006_3288423 or gnl_DSMZ_unitig_0_quiver_consensus_516676_518130 or gnl_DSMZ_unitig_0_quiver_consensus_912853_911351 | -
dodecanoyl-[acyl-carrier-protein]:malonyl-[acyl-carrier-protein] C-acyltransferase (decarboxylating) | H+ + Dodecanoyl-ACP + Malonyl-acyl-carrierprotein- => CO2 + 3-oxotetradecanoyl-acp + ACP | cytosol | 2.3.1.86 | gnl_DSMZ_unitig_0_quiver_consensus_1211454_1209952 or gnl_DSMZ_unitig_0_quiver_consensus_1603439_1601883 or gnl_DSMZ_unitig_0_quiver_consensus_1950703_1951665 or gnl_DSMZ_unitig_0_quiver_consensus_1952090_1953304 or gnl_DSMZ_unitig_0_quiver_consensus_230616_232151 or gnl_DSMZ_unitig_0_quiver_consensus_2468407_2469864 or gnl_DSMZ_unitig_0_quiver_consensus_3286444_3284924 or gnl_DSMZ_unitig_0_quiver_consensus_3290006_3288423 or gnl_DSMZ_unitig_0_quiver_consensus_516676_518130 or gnl_DSMZ_unitig_0_quiver_consensus_912853_911351 | -
butyryl-[acyl-carrier protein]:malonyl-[acyl-carrier-protein] C-acyltransferase (decarboxylating) | H+ + Butyryl-ACP + Malonyl-acyl-carrierprotein- => CO2 + 3-Oxohexanoyl-[acp] + ACP | cytosol | 2.3.1.86 | gnl_DSMZ_unitig_0_quiver_consensus_1211454_1209952 or gnl_DSMZ_unitig_0_quiver_consensus_1603439_1601883 or gnl_DSMZ_unitig_0_quiver_consensus_1950703_1951665 or gnl_DSMZ_unitig_0_quiver_consensus_1952090_1953304 or gnl_DSMZ_unitig_0_quiver_consensus_230616_232151 or gnl_DSMZ_unitig_0_quiver_consensus_2468407_2469864 or gnl_DSMZ_unitig_0_quiver_consensus_3286444_3284924 or gnl_DSMZ_unitig_0_quiver_consensus_3290006_3288423 or gnl_DSMZ_unitig_0_quiver_consensus_516676_518130 or gnl_DSMZ_unitig_0_quiver_consensus_912853_911351 | -
Acyl-[acyl-carrier-protein]:malonyl-[acyl-carrier-protein] C-acyltransferase (decarboxylating) | H+ + Malonyl-acyl-carrierprotein- + Acetyl-ACP => CO2 + Acetoacetyl-ACP + ACP | cytosol | 2.3.1.86 | gnl_DSMZ_unitig_0_quiver_consensus_1211454_1209952 or gnl_DSMZ_unitig_0_quiver_consensus_1603439_1601883 or gnl_DSMZ_unitig_0_quiver_consensus_1950703_1951665 or gnl_DSMZ_unitig_0_quiver_consensus_1952090_1953304 or gnl_DSMZ_unitig_0_quiver_consensus_230616_232151 or gnl_DSMZ_unitig_0_quiver_consensus_2468407_2469864 or gnl_DSMZ_unitig_0_quiver_consensus_3286444_3284924 or gnl_DSMZ_unitig_0_quiver_consensus_3290006_3288423 or gnl_DSMZ_unitig_0_quiver_consensus_516676_518130 or gnl_DSMZ_unitig_0_quiver_consensus_912853_911351 | -
Decanoyl-[acyl-carrier protein]:malonyl-[acyl-carrier-protein] C-acyltransferase (decarboxylating) | H+ + Decanoyl-ACP + Malonyl-acyl-carrierprotein- => CO2 + 3-oxododecanoyl-acp + ACP | cytosol | 2.3.1.86 | gnl_DSMZ_unitig_0_quiver_consensus_1211454_1209952 or gnl_DSMZ_unitig_0_quiver_consensus_1603439_1601883 or gnl_DSMZ_unitig_0_quiver_consensus_1950703_1951665 or gnl_DSMZ_unitig_0_quiver_consensus_1952090_1953304 or gnl_DSMZ_unitig_0_quiver_consensus_230616_232151 or gnl_DSMZ_unitig_0_quiver_consensus_2468407_2469864 or gnl_DSMZ_unitig_0_quiver_consensus_3286444_3284924 or gnl_DSMZ_unitig_0_quiver_consensus_3290006_3288423 or gnl_DSMZ_unitig_0_quiver_consensus_516676_518130 or gnl_DSMZ_unitig_0_quiver_consensus_912853_911351 | -
hexanoyl-[acyl-carrier protein]:malonyl-[acyl-carrier-protein] C-acyltransferase (decarboxylating) | H+ + Hexanoyl-ACP + Malonyl-acyl-carrierprotein- => CO2 + 3-oxooctanoyl-acp + ACP | cytosol | 2.3.1.86 | gnl_DSMZ_unitig_0_quiver_consensus_1211454_1209952 or gnl_DSMZ_unitig_0_quiver_consensus_1603439_1601883 or gnl_DSMZ_unitig_0_quiver_consensus_1950703_1951665 or gnl_DSMZ_unitig_0_quiver_consensus_1952090_1953304 or gnl_DSMZ_unitig_0_quiver_consensus_230616_232151 or gnl_DSMZ_unitig_0_quiver_consensus_2468407_2469864 or gnl_DSMZ_unitig_0_quiver_consensus_3286444_3284924 or gnl_DSMZ_unitig_0_quiver_consensus_3290006_3288423 or gnl_DSMZ_unitig_0_quiver_consensus_516676_518130 or gnl_DSMZ_unitig_0_quiver_consensus_912853_911351 | -
Dodecanoyl-[acyl-carrier-protein] hydrolase | H2O + Dodecanoyl-ACP => H+ + ACP + ddca | cytosol | 3.1.2.21 | gnl_DSMZ_unitig_0_quiver_consensus_2976207_2978387 or gnl_DSMZ_unitig_0_quiver_consensus_3016166_3018358 | -
3-oxoacyl-[acyl-carrier-protein] reductase (n-C12:1) | H+ + NADPH + 3-oxo-cis-dodec-5-enoyl-[acyl-carrier protein] <=> NADP + (R)-3-hydroxy-cis-dodec-5-enoyl-[acyl-carrier protein] | cytosol | 1.1.1.100 | gnl_DSMZ_unitig_0_quiver_consensus_511825_511067 | -
3-oxoacyl-[acyl-carrier-protein] reductase (n-C14:1) | H+ + NADPH + 3-oxo-cis-myristol-7-eoyl-[acyl-carrier protein] <=> NADP + (R)-3-hydroxy-cis-myristol-7-eoyl-[acyl-carrier protein] | cytosol | 1.1.1.100 | gnl_DSMZ_unitig_0_quiver_consensus_511825_511067 | -
3-oxoacyl-[acyl-carrier-protein] reductase (n-C16:1) | H+ + NADPH + 3-oxo-cis-palm-9-eoyl-[acyl-carrier protein] <=> NADP + (R)-3-hydroxy-cis-palm-9-eoyl-[acyl-carrier protein] | cytosol | 1.1.1.100 | gnl_DSMZ_unitig_0_quiver_consensus_511825_511067 | -
3-oxoacyl-[acyl-carrier-protein] reductase (n-C18:0) | H+ + NADPH + 3-Oxooctadecanoyl-[acyl-carrier protein] <=> NADP + R-3-Hydroxyoctadecanoyl-acyl-carrierprotein- | cytosol | 1.1.1.100 | gnl_DSMZ_unitig_0_quiver_consensus_511825_511067 | -
3-oxoacyl-[acyl-carrier-protein] reductase (n-C18:1) | H+ + NADPH + 3-oxo-cis-vacc-11-enoyl-[acyl-carrier protein] <=> NADP + (R)-3-hydroxy-cis-vacc-11-enoyl-[acyl-carrier protein] | cytosol | 1.1.1.100 | gnl_DSMZ_unitig_0_quiver_consensus_511825_511067 | -
fatty-acyl-ACP hydrolase | H2O + Decanoyl-ACP => H+ + ACP + Decanoate | cytosol | 3.1.2.14 | - | -
fatty-acyl-ACP hydrolase | H2O + Myristoyl-ACP => H+ + ACP + Myristic acid | cytosol | 3.1.2.14 | - | -
fatty-acyl-ACP hydrolase | H2O + Octanoyl-ACP => H+ + ACP + octanoate | cytosol | 3.1.2.14 | - | -
fatty-acyl-ACP hydrolase | H2O + Octadecanoyl-ACP => H+ + ACP + ocdca | cytosol | 3.1.2.14 | - | -
RXN-9548 | H2O + Stearoyl-[acyl-carrier protein] => H+ + ACP + ocdca | cytosol | 3.1.2.14 | - | -

Genes: gnl_DSMZ_unitig_0_quiver_consensus_1211454_1209952, gnl_DSMZ_unitig_0_quiver_consensus_1603439_1601883, gnl_DSMZ_unitig_0_quiver_consensus_230616_232151, gnl_DSMZ_unitig_0_quiver_consensus_2468407_2469864, gnl_DSMZ_unitig_0_quiver_consensus_3286444_3284924, gnl_DSMZ_unitig_0_quiver_consensus_3290006_3288423, gnl_DSMZ_unitig_0_quiver_consensus_511825_511067, gnl_DSMZ_unitig_0_quiver_consensus_516676_518130, gnl_DSMZ_unitig_0_quiver_consensus_912853_911351, gnl_DSMZ_unitig_0_quiver_consensus_1950703_1951665, gnl_DSMZ_unitig_0_quiver_consensus_1952090_1953304, gnl_DSMZ_unitig_0_quiver_consensus_2976207_2978387, gnl_DSMZ_unitig_0_quiver_consensus_3016166_3018358